Homologous recombination - Stenotrophomonas sp. ASS1
KEGG pathway stes03440
Organism: Stenotrophomonas sp. ASS1 (Prokaryotes > Bacteria > other Gammaproteobacteria > Stenotrophomonas)
The steps and any description are KEGG's general ones. This genome's genes are matched to them by orthology.
Class: Genetic Information Processing > Replication and repair

Genes:
- recJ (MG068_09695): single-stranded-DNA-specific exonuclease RecJ [K07462; EC 3.1.-.-]
- ssb (MG068_05145): single-stranded DNA-binding protein [K03111]
- MG068_00015: DNA replication/repair protein RecF [K03629]
- MG068_15350: DNA repair protein RecO [K03584]
- MG068_04380: recombination protein RecR [K06187]
- MG068_07505: DNA recombination/repair protein RecA [K03553]
- MG068_20425: DNA polymerase I [K02335; EC 2.7.7.7]
- MG068_16135: Holliday junction branch migration protein RuvA [K03550]
- MG068_16125: Holliday junction branch migration DNA helicase RuvB [K03551; EC 5.6.2.4]
- MG068_16140: crossover junction endodeoxyribonuclease RuvC [K01159; EC 3.1.21.10]
- MG068_16790: ATP-dependent DNA helicase RecG [K03655; EC 5.6.2.4]
- recB (MG068_20835): exodeoxyribonuclease V subunit beta [K03582; EC 3.1.11.5]
- recC (MG068_20840): exodeoxyribonuclease V subunit gamma [K03583; EC 3.1.11.5]
- recD (MG068_20830): exodeoxyribonuclease V subunit alpha [K03581; EC 3.1.11.5]
- MG068_06245: DNA polymerase III subunit alpha [K02337; EC 2.7.7.7]
- MG068_00010: DNA polymerase III subunit beta [K02338; EC 2.7.7.7]
- MG068_04370: DNA polymerase III subunit gamma/tau [K02343; EC 2.7.7.7]
- MG068_15035: DNA polymerase III subunit delta [K02340; EC 2.7.7.7]
- MG068_04475: DNA polymerase III subunit delta' [K02341; EC 2.7.7.7]
- MG068_04295: DNA polymerase III subunit epsilon [K02342; EC 2.7.7.7]
- MG068_20490: DNA polymerase III subunit epsilon [K02342; EC 2.7.7.7]
- MG068_02695: DNA polymerase III subunit chi [K02339; EC 2.7.7.7]
- MG068_18605: primosomal protein N' [K04066; EC 5.6.2.4]
